CC (cumbof/muODE): GDP-glucose biosynthesis
Organism: an organism or community that the file does not name
42 reactions and 3 genes.

reaction | equation | compartment | EC | gene rule | PMID
ATP:D-glucose 6-phosphotransferase | D-Glucose + ATP => H+ + ADP + D-glucose-6-phosphate | cytosol | 2.7.1.1, 2.7.1.2 | CP102277_1_2182 | -
alpha-D-Glucose 1-phosphate 1,6-phosphomutase | Glucose-1-phosphate <=> D-glucose-6-phosphate | cytosol | 5.4.2.2 | CP102277_1_629 | -
ITP:D-glucose 6-phosphotransferase | D-Glucose + ITP => H+ + D-glucose-6-phosphate + IDP | cytosol | 2.7.1.1, 2.7.1.2 | CP102277_1_2182 | -
ATP:D-fructose 6-phosphotransferase | ATP + D-Fructose => H+ + ADP + D-fructose-6-phosphate | cytosol | 2.7.1.1, 2.7.1.2 | CP102277_1_2182 | -
ITP:D-fructose 6-phosphotransferase | ITP + D-Fructose => H+ + IDP + D-fructose-6-phosphate | cytosol | 2.7.1.1, 2.7.1.2 | CP102277_1_2182 | -
D-Ribose 1,5-phosphomutase | Ribose 1-phosphate <=> ribose-5-phosphate | cytosol | 5.4.2.7 | CP102277_1_2286 or CP102277_1_629 | -
dATP:D-glucose 6-phosphotransferase | D-Glucose + dATP => H+ + D-glucose-6-phosphate + dADP | cytosol | 2.7.1.1, 2.7.1.2 | CP102277_1_2182 | -
dATP:D-fructose 6-phosphotransferase | D-Fructose + dATP => H+ + D-fructose-6-phosphate + dADP | cytosol | 2.7.1.1, 2.7.1.2 | CP102277_1_2182 | -
ATP:D-mannose 6-phosphotransferase | ATP + D-Mannose => H+ + ADP + D-mannose-6-phosphate | cytosol | 2.7.1.1, 2.7.1.2 | CP102277_1_2182 | -
ITP:D-mannose 6-phosphotransferase | ITP + D-Mannose => H+ + IDP + D-mannose-6-phosphate | cytosol | 2.7.1.1, 2.7.1.2 | CP102277_1_2182 | -
dATP:D-mannose 6-phosphotransferase | dATP + D-Mannose => H+ + dADP + D-mannose-6-phosphate | cytosol | 2.7.1.1, 2.7.1.2 | CP102277_1_2182 | -
ATP:beta-D-glucose 6-phosphotransferase | beta-D-Glucose + ATP => H+ + ADP + beta-D-Glucose 6-phosphate | cytosol | 2.7.1.1, 2.7.1.2 | CP102277_1_2182 | -
alpha-D-glucose 1,6-phosphomutase | Glucose-1-phosphate <=> beta-D-Glucose 6-phosphate | cytosol | 5.4.2.2 | CP102277_1_629 | -
ATP:D-glucosamine 6-phosphotransferase | ATP + GLUM => H+ + ADP + D-Glucosamine phosphate | cytosol | 2.7.1.1, 2.7.1.2 | CP102277_1_2182 | -
ITP:D-glucosamine 6-phosphotransferase | ITP + GLUM => H+ + IDP + D-Glucosamine phosphate | cytosol | 2.7.1.1, 2.7.1.2 | CP102277_1_2182 | -
dATP:D-glucosamine 6-phosphotransferase | dATP + GLUM => H+ + D-Glucosamine phosphate + dADP | cytosol | 2.7.1.1, 2.7.1.2 | CP102277_1_2182 | -
ATP:D-hexose 6-phosphotransferase | ATP + D-Hexose => ADP + D-Hexose 6-phosphate | cytosol | 2.7.1.1, 2.7.1.2 | CP102277_1_2182 | -
ITP:D-hexose 6-phosphotransferase | ITP + D-Hexose => IDP + D-Hexose 6-phosphate | cytosol | 2.7.1.1, 2.7.1.2 | CP102277_1_2182 | -
dATP:D-hexose 6-phosphotransferase | dATP + D-Hexose => dADP + D-Hexose 6-phosphate | cytosol | 2.7.1.1, 2.7.1.2 | CP102277_1_2182 | -
ATP:D-hexose 6-phosphotransferase | ATP + Sorbitol => H+ + ADP + Sorbitol 6-phosphate | cytosol | 2.7.1.1, 2.7.1.2 | CP102277_1_2182 | -
ITP:D-hexose 6-phosphotransferase | ITP + Sorbitol => H+ + IDP + Sorbitol 6-phosphate | cytosol | 2.7.1.1, 2.7.1.2 | CP102277_1_2182 | -
dATP:D-hexose 6-phosphotransferase | dATP + Sorbitol => H+ + dADP + Sorbitol 6-phosphate | cytosol | 2.7.1.1, 2.7.1.2 | CP102277_1_2182 | -
alpha-D-Hexose 1-phosphate 1,6-phosphomutase | alpha-D-Hexose 1-phosphate <=> alpha-D-Hexose 6-phosphate | cytosol | 5.4.2.2 | CP102277_1_629 | -
ITP:D-glucose 6-phosphotransferase | ITP + ALPHA-D-GLUCOSE => H+ + IDP + 6-O-phosphonato-alpha-D-glucopyranose | cytosol | 2.7.1.1, 2.7.1.2 | CP102277_1_2182 | -
ITP:D-glucose 6-phosphotransferase | beta-D-Glucose + ITP => H+ + IDP + beta-D-Glucose 6-phosphate | cytosol | 2.7.1.1, 2.7.1.2 | CP102277_1_2182 | -
ATP:D-fructose 6-phosphotransferase | ATP + D-Fructose => H+ + ADP + 6-O-phosphonato-beta-D-fructofuranose | cytosol | 2.7.1.1, 2.7.1.2 | CP102277_1_2182 | -
ITP:D-fructose 6-phosphotransferase | ITP + D-Fructose => H+ + IDP + 6-O-phosphonato-beta-D-fructofuranose | cytosol | 2.7.1.1, 2.7.1.2 | CP102277_1_2182 | -
D-Ribose 1,5-phosphomutase | Ribose 1-phosphate <=> alpha-D-Ribose 5-phosphate | cytosol | 5.4.2.7 | CP102277_1_2286 or CP102277_1_629 | -
dATP:D-glucose 6-phosphotransferase | dATP + ALPHA-D-GLUCOSE => H+ + dADP + 6-O-phosphonato-alpha-D-glucopyranose | cytosol | 2.7.1.1, 2.7.1.2 | CP102277_1_2182 | -
dATP:D-glucose 6-phosphotransferase | beta-D-Glucose + dATP => H+ + dADP + beta-D-Glucose 6-phosphate | cytosol | 2.7.1.1, 2.7.1.2 | CP102277_1_2182 | -
dATP:D-fructose 6-phosphotransferase | D-Fructose + dATP => H+ + dADP + 6-O-phosphonato-beta-D-fructofuranose | cytosol | 2.7.1.1, 2.7.1.2 | CP102277_1_2182 | -
ATP:D-mannose 6-phosphotransferase | ATP + ALPHA-D-MANNOSE => H+ + ADP + D-mannose-6-phosphate | cytosol | 2.7.1.1, 2.7.1.2 | CP102277_1_2182 | -
ATP:D-mannose 6-phosphotransferase | ATP + beta-D-Mannose => H+ + ADP + D-mannose-6-phosphate | cytosol | 2.7.1.1, 2.7.1.2 | CP102277_1_2182 | -
ITP:D-mannose 6-phosphotransferase | ITP + ALPHA-D-MANNOSE => H+ + IDP + D-mannose-6-phosphate | cytosol | 2.7.1.1, 2.7.1.2 | CP102277_1_2182 | -
ITP:D-mannose 6-phosphotransferase | ITP + beta-D-Mannose => H+ + IDP + D-mannose-6-phosphate | cytosol | 2.7.1.1, 2.7.1.2 | CP102277_1_2182 | -
dATP:D-mannose 6-phosphotransferase | dATP + ALPHA-D-MANNOSE => H+ + dADP + D-mannose-6-phosphate | cytosol | 2.7.1.1, 2.7.1.2 | CP102277_1_2182 | -
dATP:D-mannose 6-phosphotransferase | dATP + beta-D-Mannose => H+ + dADP + D-mannose-6-phosphate | cytosol | 2.7.1.1, 2.7.1.2 | CP102277_1_2182 | -
ATP:alpha-D-glucose 6-phosphotransferase | ATP + ALPHA-D-GLUCOSE => H+ + ADP + 6-O-phosphonato-alpha-D-glucopyranose | cytosol | 2.7.1.1, 2.7.1.2 | CP102277_1_2182 | -
ATP:D-glucosamine 6-phosphotransferase | ATP + beta-D-Glucosamine => H+ + ADP + D-Glucosamine phosphate | cytosol | 2.7.1.1, 2.7.1.2 | CP102277_1_2182 | -
ITP:D-glucosamine 6-phosphotransferase | ITP + beta-D-Glucosamine => H+ + IDP + D-Glucosamine phosphate | cytosol | 2.7.1.1, 2.7.1.2 | CP102277_1_2182 | -
dATP:D-glucosamine 6-phosphotransferase | dATP + beta-D-Glucosamine => H+ + D-Glucosamine phosphate + dADP | cytosol | 2.7.1.1, 2.7.1.2 | CP102277_1_2182 | -
ATP:D-fructose 6-phosphotransferase | ATP + FRUCTOSE => H+ + ADP + 6-O-phosphonato-beta-D-fructofuranose | cytosol | 2.7.1.1, 2.7.1.2 | CP102277_1_2182 | -